193567.3 (emmamglass/PATHGENN): Riboflavin metabolism
Organism: Streptococcus pyogenes SSI-1
4 reactions and 8 genes.
The model file names no subsystems; reactions are grouped by the subsystem or pathway that their identifiers have in BiGG, VMH, KEGG or MetaCyc, so a group may be only a fragment of its pathway.
Gene identifiers with a prefix, such as grc:GI584_04665, appear to be sequence matches in KEGG and can belong to other species.

- 5-Amino-6--5-phosphoribitylaminouracil + H2O → 4--1-D-Ribitylamino-5-aminouracil + Phosphate in the cytosol. 5-amino-6-(5-phosphoribitylamino)uracil phosphatase (EC 3.1.3.-, 3.1.3.104), encoded by grc:GI584_04665 or spg:SpyM3_1510 or bay:RBAM_004270 or bmet:BMMGA3_09445 or vil:CFK37_11325.
- Riboflavin + ATP ⇌ ADP + FMN in the cytosol. ATP:riboflavin 5'-phosphotransferase (EC 2.7.1.26), encoded by sbr:SY1_23010 or spg:SpyM3_0886.
- ATP + FMN → FAD + PPi in the cytosol. ATP:FMN adenylyltransferase (EC 2.7.7.2), encoded by sbr:SY1_23010 or spg:SpyM3_0886.
- H2O + FMN → Phosphate + H+ + Riboflavin in the cytosol. Fmn Hydrolase (EC 3.1.3.-, 3.1.3.102, 3.1.3.2), encoded by spy:SPy_1113.